Transport, lipid particle in Yarrowia lipolytica
Subsystem of v4.1.2 (Halion1/dFBA-Y.lipo), a genome-scale metabolic model of Yarrowia lipolytica. It holds 3 reactions.

- diglyceride [cytoplasm] ⇌ diglyceride [lipid particle]. diglyceride transport, cytoplasm-lipid particle, no gene assigned. Collapsed lipid metabolism
- linoleoyl-CoA [cytoplasm] ⇌ linoleoyl-CoA [lipid particle]. linoleoyl-CoA transport, cytoplasm-lipid particle, no gene assigned. Manual curation from iYali4
- linoleate [cytoplasm] ⇌ linoleate [lipid particle]. octadecenoate (n-C18:1) transport, no gene assigned. Manual curation from iYali4